A KEGG organism pathway
Organism: Paraburkholderia sp. PGU19 (Prokaryotes > Bacteria > Betaproteobacteria > Burkholderiales)
Projected from a reference pathway through KEGG orthologs, so not all of it need apply to this organism.
Only part of this genome's gene assignments is listed here.

## Reactions
- Formaldehyde => Formate. Formaldehyde + NAD+ + H2O <=> Formate + NADH + H+ (R00604, EC 1.2.1.46). Catalysed by glutathione-independent formaldehyde dehydrogenase: fdhA_1 (PPGU19_039320), fdhA_2 (PPGU19_096200).
- 2-Chloroethanol => Chloroacetaldehyde. 2-Chloroethanol + 2 Ferricytochrome c <=> Chloroacetaldehyde + 2 Ferrocytochrome c + 2 H+ (R05285, EC 1.1.2.8). Catalysed by alcohol dehydrogenase (cytochrome c): exaA (PPGU19_073750).

Name of this pathway: Chloroalkane and chloroalkene degradation - Paraburkholderia sp. PGU19
KEGG pathway papg00625
Class: Metabolism > Xenobiotics biodegradation and metabolism
